One subsystem of AGORA2 Enterococcus faecium TX0082, a genome-scale metabolic model of Enterococcus faecium TX0082, version 2.01: 4 reactions and 5 genes.

reaction | equation | compartment | EC | gene rule | PMID
Erythrose 4-phosphate dehydrogenase | D-Erythrose 4-phosphate + H2O + NAD+ ⇌ 4-Phospho-D-erythronate + 2 H+ + NADH | cytosol | 1.2.1.72 | 749520.3.2172.peg or 749520.3.556.peg | -
Erythronate 4-phosphate (4per) dehydrogenase | 4-Phospho-D-erythronate + NAD+ ⇌ H+ + NADH + 2-Oxo-3-hydroxy-4-phosphobutanoate | cytosol | 1.1.1.290 | 749520.3.1129_4.peg or 749520.3.2337_4.peg | -
Pyridoxine biosynthesis glutamine amidotransferase | Glyceraldehyde 3-phosphate + L-glutamine + D-ribulose 5-phosphate(2-) → L-glutamate + 3 H2O + H+ + phosphate + Pyridoxal 5-phosphate | cytosol | 2.4.2.- | - | -
Pyridoxal Kinase | ATP + Pyridoxal → ADP + H+ + Pyridoxal 5-phosphate | cytosol | 2.7.1.35 | 749520.3.1273_12.peg | -

Subsystem: Vitamin B6 metabolism